Valine, leucine, and isoleucine metabolism in Helicobacter pylori NQ4216
Subsystem of AGORA2 Helicobacter pylori NQ4216, a genome-scale metabolic model of Helicobacter pylori NQ4216, version 2.01. It holds 15 reactions and 8 genes.
Reactions are grouped by the subsystem they have in other AGORA2 strains.

1. (S)-2-Aceto-2-hydroxybutanoate isomerase (2AHBUTI), EC 1.1.1.86, 5.4.99.3
   (S)-2-Aceto-2-hydroxybutanoate <-> (R)-3-Hydroxy-3-methyl-2-oxopentanoate  (cytoplasm)
   Genes: WP_001207758.1 or AYS48_RS02585 or WP_001207758.1 or AYS48_RS02585

2. (R)-2,3-Dihydroxy-3-methylpentanoate:NADP+ oxidoreductase (23DHMPO), EC 1.1.1.86
   (R)-2,3-Dihydroxy-3-methylpentanoate + NADP+ <-> (R)-3-Hydroxy-3-methyl-2-oxopentanoate + H+ + NADPH  (cytoplasm)
   Genes: AYS48_RS02585 or WP_001207758.1 or AYS48_RS02585 or WP_001207758.1

3. acetolactate synthase (ACLS), EC 2.2.1.6
   H+ + 2 Pyruvate -> (S)-2-Acetolactate + CO2  (cytoplasm)
   Genes: WP_000751286.1

4. (S)-2-Acetolactate isomerase (ALACI), EC 5.4.99.3, 1.1.1.86
   (S)-2-Acetolactate <-> 2-Oxo-3-hydroxyisovalerate  (cytoplasm)
   Genes: 992023.3.536.peg

5. ketol-acid reductoisomerase (2,3-dihydroxy-3-methylbutanoate) (KARA3), EC 1.1.1.86
   (R)-2,3-Dihydroxy-3-methylbutanoate + NADP+ <-> 2-Oxo-3-hydroxyisovalerate + H+ + NADPH  (cytoplasm)
   Genes: 992023.3.536.peg

6. ketol-acid reductoisomerase (2,3-dihydroxy-3-methylbutanoate) (KARA1), EC 1.1.1.86
   (R)-2,3-Dihydroxy-3-methylbutanoate + NADP+ <-> (S)-2-Acetolactate + H+ + NADPH  (cytoplasm)
   Genes: 992023.3.536.peg

7. pyruvatethiamin diphosphate acetaldehydetransferase (ACLS_a), EC 2.2.1.6
   H+ + Pyruvate + Thiamine diphosphate -> CO2 + Hydroxy ethyl Thiamin diphosphate  (cytoplasm)
   Genes: WP_000751286.1

8. Isoleucine Transaminase (ILETA), EC 2.6.1.42
   2-Oxoglutarate + L-isoleucine <-> 3-methyl-2-oxopentanoate + L-glutamate  (cytoplasm)
   Genes: 992023.3.43_18.peg

9. 2-oxoisovalerate dehydrogenase (acylating; 3-methyl-2-oxopentanoate) (OIVD3), EC 1.2.1.25
   3-methyl-2-oxopentanoate + CoA + NAD+ -> 2-methylbutanoyl-CoA(4-) + CO2 + NADH  (cytoplasm)

10. Leucine Transaminase (LEUTA), EC 2.6.1.42, 2.6.1.6, 2.6.1.67
   2-Oxoglutarate + L-leucine <-> 4-methyl-2-oxopentanoate + L-glutamate  (cytoplasm)
   Genes: 992023.3.43_18.peg

11. 2-oxoisovalerate dehydrogenase (acylating; 4-methyl-2-oxopentaoate) (OIVD1r), EC 1.2.1.25
   4-methyl-2-oxopentanoate + CoA + NAD+ <-> CO2 + Isovaleryl-CoA + NADH  (cytoplasm)

12. Valine Transaminase (VALTA), EC 2.6.1.42, 2.6.1.6
   2-Oxoglutarate + L-valine <-> 3-methyl-2-oxobutanoate + L-glutamate  (cytoplasm)
   Genes: 992023.3.43_18.peg

13. ketol-acid reductoisomerase (2-Acetolactate) (KARA2), EC 1.1.1.86
   (S)-2-Aceto-2-hydroxybutanoate + H+ + NADPH <-> (R)-2,3-Dihydroxy-3-methylpentanoate + NADP+  (cytoplasm)
   Genes: 992023.3.536.peg

14. 2-Methylacetyl-CoA thiolase (MACCOAT), EC 2.3.1.16
   2-methylacetoacetyl-CoA(4-) + CoA -> Acetyl-CoA + Propanoyl-CoA  (cytoplasm)
   Genes: AYS48_RS04975

15. 3-oxoacid CoA-transferase (Succinyl-CoA: acetoacetate) (OCOAT1r), EC 2.8.3.5
   Acetoacetate + Succinyl-CoA <-> Acetoacetyl-CoA + Succinate  (cytoplasm)
   Genes: AYS48_RS04965 or AYS48_RS04970

Genes: AYS48_RS02585, WP_001207758.1, WP_000751286.1, 992023.3.536.peg, 992023.3.43_18.peg, AYS48_RS04975, AYS48_RS04965, AYS48_RS04970